Path2Models BMID000000142531: Citrate cycle (TCA cycle)
Organism: Alteromonas macleodii (strain English Channel 673)
26 reactions and 32 genes.
The model assigns no subsystems; reactions are grouped by the KEGG pathway of their KEGG reaction, so a group may be only a fragment of its pathway. Arrows are two-way because the pipeline did not curate directions.

reaction | equation | compartment | EC | gene rule | PMID
MNXR5404_i: oxalosuccinate carboxy-lyase (2-oxoglutarate-forming) | H(+) + oxalatosuccinate(3-) ⇌ CO(2) + 2-oxoglutarate | intracellular | 1.1.1.41, 1.1.1.42, 4.1.1.- | AMEC673_08570 or AMEC673_04470 | -
MNXR59171_i: R00621 | 2 H(+) + 2-oxoglutarate + Thiamine diphosphate ⇌ CO(2) + 3-Carboxy-1-hydroxypropyl-ThPP | intracellular | 1.2.4.2 | AMEC673_09435 or AMEC673_09440 or AMEC673_14340 | -
MNXR59473_i: R03316 | [Dihydrolipoyllysine-residue succinyltransferase] S-succinyldihydrolipoyllysine + Thiamine diphosphate ⇌ 3-Carboxy-1-hydroxypropyl-ThPP + Enzyme N6-(lipoyl)lysine | intracellular | 1.2.4.2 | AMEC673_09435 or AMEC673_09440 or AMEC673_14340 | -
MNXR59470_i: R03270 | H(+) + [Dihydrolipoyllysine-residue acetyltransferase] S-acetyldihydrolipoyllysine + Thiamine diphosphate ⇌ 2-Hydroxyethyl-ThPP + Enzyme N6-(lipoyl)lysine | intracellular | 1.2.4.1 | AMEC673_14350 or AMEC673_14340 or AMEC673_14345 | -
MNXR59103_i: pyruvate:thiamin diphosphate acetaldehydetransferase (decarboxylating) | H(+) + H(+) + pyruvate + Thiamine diphosphate ⇌ CO(2) + 2-Hydroxyethyl-ThPP | intracellular | 1.2.4.1, 2.2.1.6, 4.1.1.1 | AMEC673_14350 or AMEC673_02035 or AMEC673_02040 or AMEC673_17895 or AMEC673_14340 or AMEC673_14345 | -
MNXR4383_i: ATP:oxaloacetate carboxy-lyase (transphosphorylating;phosphoenolpyruvate-forming) | CO(2) + ADP + phosphoenolpyruvate ⇌ ATP + oxaloacetate | intracellular | 4.1.1.49 | AMEC673_18915 or AMEC673_16550 | -
MNXR1298_i: acetyl-CoA:oxaloacetate C-acetyltransferase (thioester-hydrolysing) | H2O + acetyl-CoA(4-) + oxaloacetate ⇌ H(+) + CoA + citrate | intracellular | 2.3.3.1, 2.3.3.3, 4.1.3.7 | AMEC673_09410 | -
MNXR443_i: citrate hydro-lyase (cis-aconitate-forming) | H2O + cis-aconitate(3-) ⇌ citrate | intracellular | 4.2.1.3, 4.2.1.4 | AMEC673_01445 or AMEC673_03325 or AMEC673_03350 or AMEC673_15055 | -
MNXR389_i: acetyl-CoA:oxaloacetate C-acetyltransferase [(pro-S)-carboxymethyl-forming, ADP-phosphorylating] | CoA + citrate + ATP ⇌ acetyl-CoA(4-) + oxaloacetate + ADP + phosphate | intracellular | 2.3.3.8, 4.1.3.6 | AMEC673_09410 | -
MNXR15075_i: acetyl-CoA:enzyme N6-(dihydrolipoyl)lysine S-acetyltransferase | dihydrolipoylprotein + acetyl-CoA(4-) ⇌ CoA + [Dihydrolipoyllysine-residue acetyltransferase] S-acetyldihydrolipoyllysine | intracellular | 2.3.1.12 | AMEC673_14345 or AMEC673_14340 or AMEC673_14350 | -
MNXR56605_i: pyruvate:ferredoxin 2-oxidoreductase (CoA-acetylating) | H(+) + CO(2) + reduced ferredoxin + acetyl-CoA(4-) ⇌ CoA + oxidized ferredoxin + pyruvate | intracellular | 1.2.7.-, 1.2.7.1 | AMEC673_14340 or AMEC673_14345 or AMEC673_14350 | -
MNXR3972_i: 2-oxoglutarate:ferredoxin oxidoreductase (decarboxylating) | 2 H(+) + CO(2) + 2 reduced ferredoxin + succinyl-CoA(5-) ⇌ CoA + 2 oxidized ferredoxin + 2-oxoglutarate | intracellular | 1.2.7.3 | AMEC673_09435 or AMEC673_09440 or AMEC673_14340 | -
MNXR31728_i: Isocitrate:NAD+ oxidoreductase (decarboxylating) | NAD(+) + isocitrate(3-) ⇌ NADH(2-) + CO(2) + 2-oxoglutarate | intracellular | 1.1.1.286, 1.1.1.41 | AMEC673_04470 or AMEC673_08570 | -
MNXR55831_i: GTP:oxaloacetate carboxy-lyase (adding GTP;phosphoenolpyruvate-forming) | H(+) + oxaloacetate + GTP ⇌ CO(2) + GDP(2-) + phosphoenolpyruvate | intracellular | 4.1.1.32 | AMEC673_16550 or AMEC673_18915 | -
MNXR57656_i: ITP:oxaloacetate carboxy-lyase (adding ITP; phosphoenolpyruvate-forming) | H(+) + CO(2) + phosphoenolpyruvate + IDP ⇌ ITP(3-) + oxaloacetate | intracellular | 4.1.1.32, 4.1.1.49 | AMEC673_16550 or AMEC673_18915 | -
MNXR59181_i: Succinate:CoA ligase (IDP-forming) | H(+) + phosphate + IDP + succinyl-CoA(5-) ⇌ CoA + succinate(2-) + ITP(3-) | intracellular | 6.2.1.4 | AMEC673_09445 or AMEC673_09450 | -
MNXR4958_i: Succinate:CoA ligase (ADP-forming) | ADP + phosphate + succinyl-CoA(5-) ⇌ CoA + succinate(2-) + ATP | intracellular | 6.2.1.4, 6.2.1.5 | AMEC673_09445 or AMEC673_09450 | -
MNXR55927_i: Succinate:CoA ligase (GDP-forming) | H(+) + CoA + succinate(2-) + GTP ⇌ GDP(2-) + phosphate + succinyl-CoA(5-) | intracellular | 6.2.1.4 | AMEC673_09445 or AMEC673_09450 | -
MNXR15076_i: succinyl-CoA:enzyme N6-(dihydrolipoyl)lysine S-succinyltransferase | dihydrolipoylprotein + succinyl-CoA(5-) ⇌ CoA + [Dihydrolipoyllysine-residue succinyltransferase] S-succinyldihydrolipoyllysine | intracellular | 2.3.1.61 | AMEC673_09440 or AMEC673_09435 or AMEC673_14340 | -
MNXR35686_i: Succinate:ubiquinone oxidoreductase | succinate(2-) + Ubiquinone ⇌ Ubiquinol + fumarate(2-) | intracellular | 1.3.5.1 | AMEC673_09415 or AMEC673_09420 or AMEC673_09425 or AMEC673_09430 | -
MNXR2338_i: (S)-malate hydro-lyase (fumarate-forming) | H2O + fumarate(2-) ⇌ (S)-malate | intracellular | 4.2.1.2 | AMEC673_09760 or AMEC673_15255 | -
MNXR3464_i: (S)-malate:NAD+ oxidoreductase | H(+) + NADH(2-) + oxaloacetate ⇌ NAD(+) + (S)-malate | intracellular | 1.1.1.299, 1.1.1.37, 1.1.1.38 | AMEC673_16555 | -
MNXR60456_i: enzyme N6-(dihydrolipoyl)lysine:NAD+ oxidoreductase | H(+) + NADH(2-) + Enzyme N6-(lipoyl)lysine ⇌ dihydrolipoylprotein + NAD(+) | intracellular | 1.8.1.4 | AMEC673_14340 or AMEC673_09435 or AMEC673_09440 or AMEC673_09775 or AMEC673_09780 or AMEC673_09785 or AMEC673_14345 or AMEC673_14350 | -
MNXR4112_i: Pyruvate:carbon-dioxide ligase (ADP-forming) | pyruvate + ATP + bicarbonate ⇌ H(+) + oxaloacetate + ADP + phosphate | intracellular | 6.4.1.1 | AMEC673_05160 or AMEC673_05165 or AMEC673_05170 | -
MNXR35657_i: Isocitrate:NADP+ oxidoreductase | H(+) + oxalatosuccinate(3-) + NADPH ⇌ NADP(+) + isocitrate(3-) | intracellular | 1.1.1.42 | AMEC673_08570 or AMEC673_04470 | -
MNXR30609_i: isocitrate hydro-lyase (cis-aconitate-forming) | H2O + cis-aconitate(3-) ⇌ isocitrate(3-) | intracellular | 4.2.1.3 | AMEC673_01445 or AMEC673_03325 or AMEC673_03350 or AMEC673_15055 | -

Genes: AMEC673_14350, AMEC673_02035, AMEC673_02040, AMEC673_17895, AMEC673_14340, AMEC673_14345, AMEC673_09435, AMEC673_09440, AMEC673_09775, AMEC673_09780, AMEC673_09785, AMEC673_18915, AMEC673_16550, AMEC673_09445, AMEC673_09450, AMEC673_08570, AMEC673_04470, AMEC673_09760, AMEC673_15255, AMEC673_01445, AMEC673_03325, AMEC673_03350, AMEC673_15055, AMEC673_09410, AMEC673_16555, AMEC673_05160, AMEC673_05165, AMEC673_05170, AMEC673_09415, AMEC673_09420, AMEC673_09425, AMEC673_09430